Carbon fixation pathways in prokaryotes in Escherichia coli (strain ATCC 33849 / DSM 4235 / NCIB 12045 / K12 / DH1)
Subsystem of Path2Models BMID000000142681, a genome-scale metabolic model of Escherichia coli (strain ATCC 33849 / DSM 4235 / NCIB 12045 / K12 / DH1). It holds 30 reactions and 87 genes.
The model assigns no subsystems; reactions are grouped by the KEGG pathway of their KEGG reaction, so a group may be only a fragment of its pathway. Arrows are two-way because the pipeline did not curate directions.

1. Succinate:CoA ligase (ADP-forming), EC 6.2.1.4, 6.2.1.5
   ADP + phosphate + succinyl-CoA(5-) <=> CoA + succinate(2-) + ATP  (intracellular)
   Genes: ECDH1ME8569_0686 or ECDH1ME8569_0687

2. Succinate:(acceptor) oxidoreductase, EC 1.3.5.1, 1.3.99.1
   H(+) + succinate(2-) + FAD <=> H(+) + FADH2 + fumarate(2-)  (intracellular)
   Genes: ECDH1ME8569_0680 or ECDH1ME8569_0681 or ECDH1ME8569_0682 or ECDH1ME8569_0683 or ECDH1ME8569_4011 or ECDH1ME8569_4012 or ECDH1ME8569_4013 or ECDH1ME8569_4014

3. (S)-malate hydro-lyase (fumarate-forming), EC 4.2.1.2
   H2O + fumarate(2-) <=> (S)-malate  (intracellular)
   Genes: ECDH1ME8569_1554 or ECDH1ME8569_1555 or ECDH1ME8569_3981 or MetaCyc_GJMW_2079_MONOMER or MetaCyc_GJMW_652_MONOMER

4. (S)-malate:NAD+ oxidoreductase, EC 1.1.1.299, 1.1.1.37, 1.1.1.38
   H(+) + NADH(2-) + oxaloacetate <=> NAD(+) + (S)-malate  (intracellular)
   Genes: ECDH1ME8569_3124 or MetaCyc_GJMW_479_MONOMER or MetaCyc_GJMW_1189_MONOMER

5. succinyl-CoA:malate CoA-transferase, EC 2.8.3.-
   succinyl-CoA(5-) + (S)-malate <=> (S)-malyl-CoA + succinate(2-)  (intracellular)
   Genes: ECDH1ME8569_0686 or ECDH1ME8569_0687

6. (S)-3-Hydroxybutanoyl-CoA:NAD+ oxidoreductase, EC 1.1.1.157, 1.1.1.211, 1.1.1.35
   H(+) + NADH(2-) + acetoacetyl-CoA(4-) <=> (S)-3-hydroxybutanoyl-CoA(4-) + NAD(+)  (intracellular)
   Genes: ECDH1ME8569_2279 or ECDH1ME8569_3723 or ECDH1ME8569_1339

7. (S)-3-Hydroxybutanoyl-CoA hydro-lyase, EC 4.2.1.-, 4.2.1.116, 4.2.1.17, 4.2.1.55
   H2O + crotonoyl-CoA(4-) <=> (S)-3-hydroxybutanoyl-CoA(4-)  (intracellular)
   Genes: ECDH1ME8569_1337 or ECDH1ME8569_2279 or ECDH1ME8569_3723

8. 5-methyltetrahydrofolate:NAD+ oxidoreductase, EC 1.5.1.20
   H(+) + NADH(2-) + (6R)-5,10-methylenetetrahydrofolate <=> 5-methyltetrahydrofolate(2-) + NAD(+)  (intracellular)
   Genes: ECDH1ME8569_3810 or MetaCyc_GJMW_4142_MONOMER

9. isocitrate hydro-lyase (cis-aconitate-forming), EC 4.2.1.3
   H2O + cis-aconitate(3-) <=> isocitrate(3-)  (intracellular)
   Genes: ECDH1ME8569_0112 or ECDH1ME8569_0724 or ECDH1ME8569_1217

10. Isocitrate:NADP+ oxidoreductase (decarboxylating), EC 1.1.1.42
   CO(2) + 2-oxoglutarate + NADPH <=> NADP(+) + isocitrate(3-)  (intracellular)
   Genes: ECDH1ME8569_1071

11. 3-hydroxypropionate:NADP+ oxidoreductase, EC 1.1.1.-, 1.1.1.298
   H(+) + 3-oxopropanoate + NADPH <=> NADP(+) + 3-hydroxypropanoate  (intracellular)
   Genes: ECDH1ME8569_1482 or ECDH1ME8569_0962

12. 5,10-methylenetetrahydrofolate:NADP+ oxidoreductase, EC 1.5.1.5
   (6R)-5,10-methylenetetrahydrofolate + NADP(+) <=> (6R)-5,10-methenyltetrahydrofolate + NADPH  (intracellular)
   Genes: ECDH1ME8569_0514 or MetaCyc_GJMW_3151_MONOMER

13. 5,10-Methenyltetrahydrofolate 5-hydrolase (decyclizing), EC 3.5.4.9, 6.3.4.3
   H2O + (6R)-5,10-methenyltetrahydrofolate <=> H(+) + 10-formyltetrahydrofolate(2-)  (intracellular)
   Genes: ECDH1ME8569_0514 or MetaCyc_GJMW_3151_MONOMER

14. Formate:tetrahydrofolate ligase (ADP-forming), EC 3.5.4.9, 6.3.4.3
   ATP + formate + (6S)-5,6,7,8-tetrahydrofolate <=> 10-formyltetrahydrofolate(2-) + ADP + phosphate  (intracellular)
   Genes: ECDH1ME8569_1795 or ECDH1ME8569_2426 or ECDH1ME8569_3866 or MetaCyc_GJMW_3151_MONOMER

15. formate:NADP+ oxidoreductase, EC 1.2.1.2, 1.2.1.43
   formate + NADP(+) <=> CO(2) + NADPH  (intracellular)
   Genes: ECDH1ME8569_1417 or ECDH1ME8569_1418 or ECDH1ME8569_1419 or ECDH1ME8569_3763 or ECDH1ME8569_3764 or ECDH1ME8569_3937 or MetaCyc_GJMW_2218_MONOMER or MetaCyc_GJMW_2219_MONOMER or MetaCyc_GJMW_3999_MONOMER or MetaCyc_GJMW_4188_MONOMER or MetaCyc_GJMW_4189_MONOMER or MetaCyc_GJMW_4190_MONOMER

16. phosphate:oxaloacetate carboxy-lyase (adding phosphate;phosphoenolpyruvate-forming), EC 4.1.1.31
   H(+) + oxaloacetate + phosphate <=> CO(2) + H2O + phosphoenolpyruvate  (intracellular)
   Genes: ECDH1ME8569_3824 or ECDH1ME8569_3282

17. pyruvate:ferredoxin 2-oxidoreductase (CoA-acetylating), EC 1.2.7.-, 1.2.7.1
   H(+) + CO(2) + reduced ferredoxin + acetyl-CoA(4-) <=> CoA + oxidized ferredoxin + pyruvate  (intracellular)
   Genes: ECDH1ME8569_0108 or ECDH1ME8569_0109 or ECDH1ME8569_0110 or ECDH1ME8569_0776 or ECDH1ME8569_0854 or ECDH1ME8569_3007 or ECDH1ME8569_3819 or ECDH1ME8569_1322

18. 2-oxoglutarate:ferredoxin oxidoreductase (decarboxylating), EC 1.2.7.3
   2 H(+) + CO(2) + 2 reduced ferredoxin + succinyl-CoA(5-) <=> CoA + 2 oxidized ferredoxin + 2-oxoglutarate  (intracellular)
   Genes: ECDH1ME8569_0110 or ECDH1ME8569_0684 or ECDH1ME8569_0685

19. ATP:pyruvate,water phosphotransferase, EC 2.7.9.2
   H2O + pyruvate + ATP <=> 2 H(+) + AMP + phosphoenolpyruvate + phosphate  (intracellular)
   Genes: ECDH1ME8569_1646 or ECDH1ME8569_1620 or ECDH1ME8569_1801 or MetaCyc_GJMW_1985_MONOMER

20. Pyruvate:carbon-dioxide ligase (ADP-forming), EC 6.4.1.1
   pyruvate + ATP + bicarbonate <=> H(+) + oxaloacetate + ADP + phosphate  (intracellular)

21. acetyl-CoA:oxaloacetate C-acetyltransferase [(pro-S)-carboxymethyl-forming, ADP-phosphorylating], EC 2.3.3.8, 4.1.3.6
   CoA + citrate + ATP <=> acetyl-CoA(4-) + oxaloacetate + ADP + phosphate  (intracellular)
   Genes: ECDH1ME8569_0679 or ECDH1ME8569_0585 or ECDH1ME8569_0586 or ECDH1ME8569_0587

22. Acetate:CoA ligase (AMP-forming), EC 6.2.1.1
   diphosphate(3-) + AMP + acetyl-CoA(4-) <=> CoA + acetate + ATP  (intracellular)
   Genes: ECDH1ME8569_3927 or MetaCyc_GJMW_4009_MONOMER

23. ATP:acetate phosphotransferase, EC 2.7.2.1, 2.7.2.15
   acetyl phosphate(2-) + ADP <=> acetate + ATP  (intracellular)
   Genes: ECDH1ME8569_2233 or MetaCyc_GJMW_600_MONOMER or MetaCyc_GJMW_1396_MONOMER

24. Acetyl-CoA:acetyl-CoA C-acetyltransferase, EC 2.3.1.16, 2.3.1.9
   CoA + acetoacetyl-CoA(4-) <=> 2 acetyl-CoA(4-)  (intracellular)
   Genes: ECDH1ME8569_2159 or ECDH1ME8569_2751

25. acetyl-CoA:phosphate acetyltransferase, EC 2.3.1.8
   CoA + acetyl phosphate(2-) <=> acetyl-CoA(4-) + phosphate  (intracellular)
   Genes: ECDH1ME8569_2234 or ECDH1ME8569_2383 or MetaCyc_GJMW_1241_MONOMER or MetaCyc_GJMW_1395_MONOMER or MetaCyc_GJMW_3746_MONOMER

26. Acetyl-CoA:carbon-dioxide ligase (ADP-forming), EC 6.4.1.2
   H(+) + malonyl-CoA(5-) + ADP + phosphate <=> acetyl-CoA(4-) + ATP + bicarbonate  (intracellular)
   Genes: ECDH1ME8569_0178 or ECDH1ME8569_2254 or ECDH1ME8569_3141 or ECDH1ME8569_3142

27. (3S)-citryl-CoA oxaloacetate-lyase (acetyl-CoA-forming), EC 4.1.3.34
   acetyl-CoA(4-) + oxaloacetate <=> (3S)-citryl-CoA(6-)  (intracellular)
   Genes: MetaCyc_GJMW_3075_MONOMER

28. citrate hydro-lyase (cis-aconitate-forming), EC 4.2.1.3, 4.2.1.4
   H2O + cis-aconitate(3-) <=> citrate  (intracellular)
   Genes: ECDH1ME8569_0112 or ECDH1ME8569_0724 or ECDH1ME8569_1217 or MetaCyc_GJMW_2418_MONOMER or MetaCyc_GJMW_3562_MONOMER

29. (R)-Methylmalonyl-CoA CoA-carbonylmutase, EC 5.4.99.2
   succinyl-CoA(5-) <=> (R)-methylmalonyl-CoA(5-)  (intracellular)
   Genes: ECDH1ME8569_2818

30. 3-Hydroxypropionyl-CoA hydro-lyase, EC 4.2.1.116, 4.2.1.17
   H2O + acryloyl-CoA(4-) <=> 3-hydroxypropanoyl-CoA(4-)  (intracellular)
   Genes: ECDH1ME8569_1337 or ECDH1ME8569_2279 or ECDH1ME8569_3723